SRR9274844.asm1 (Gibbons-Lab/2021_microbiome_course_data): Cell Wall/Membrane/Envelope Metabolism
Organism: an organism or community that the file does not name
4 reactions and 5 genes.
The model file names no subsystems; reactions are grouped by the subsystem or pathway that their identifiers have in BiGG, VMH, KEGG or MetaCyc, so a group may be only a fragment of its pathway.

- H2O + 1D-myo-Inositol 1-phosphate -> Myo-Inositol + Phosphate in the cytosol. Myo-inositol 1-phosphatase, encoded by k141_1380_12.
- N-Acetyl-D-glucosamine 1-phosphate + UTP + H+ -> Diphosphate + UDP-N-acetyl-D-glucosamine in the cytosol. UDP-N-acetylglucosamine diphosphorylase, encoded by k141_107_70.
- Phosphoenolpyruvate + UDP-N-acetyl-D-glucosamine -> Phosphate + UDP-N-acetyl-3-O-(1-carboxyvinyl)-D-glucosamine in the cytosol. UDP-N-acetylglucosamine 1-carboxyvinyltransferase, encoded by k141_1237_46 or k141_958_111.
- Undecaprenyl-diphospho-N-acetylmuramoyl-L-alanyl-gamma-D-glutamyl-L-lysyl-D-alanyl-D-alanine + UDP-N-acetyl-D-glucosamine <-> Undecaprenyl-diphospho-N-acetylmuramoyl-(N-acetylglucosamine)-L-alanyl-gamma-D-glutamyl-L-lysyl-D-alanyl-D-alanine + UDP + H+ in the cytosol. UDP-N-acetylglucosamine-N-acetylmuramyl-(pentapeptide)pyrophosphoryl-undecaprenol N-acetylglucosamine transferase, encoded by k141_1357_5.

Genes: k141_1380_12, k141_1237_46, k141_958_111, k141_107_70, k141_1357_5